Cardiolipin Biosynthesis CL(i-15:0/i-17:0/i-19:0/i-20:0) (PW550176)

Organism: Mus musculus
Category: Metabolic
Propagated by homology from PW478208

Reactions among these elements:
1. Dihydroxyacetone phosphate + NADH => Glycerol 3-phosphate + NAD; catalyst: Glycerol-3-phosphate dehydrogenase [NAD(+)], cytoplasmic (Gpd1)
2. Isopentadecanoyl-CoA + Glycerol 3-phosphate => Coenzyme A + LysoPA(i-15:0/0:0); catalyst: Glycerol-3-phosphate acyltransferase

Proteins:
Glycerol-3-phosphate dehydrogenase [NAD(+)], cytoplasmic (Gpd1, P13707); Glycerol-3-phosphate dehydrogenase [NAD(+)], cytoplasmic (Gpd1, Q5DTS5); 1-Acyl-sn-glycerol-3-phosphate acyltransferase epsilon (Agpat5, Q9D1E8); 1-acyl-sn-glycerol-3-phosphate acyltransferase epsilon (Agpat5, Q8CGN6); Phosphatidate cytidylyltransferase 2 (Cds2, Q99L43); Phosphatidate cytidylyltransferase 2 (Cds2, Q6NSU1); CDP-diacylglycerol--glycerol-3-phosphate 3-phosphatidyltransferase, mitochondrial (Pgs1, Q8BHF7); CDP-diacylglycerol--glycerol-3-phosphate 3-phosphatidyltransferase, mitochondrial (Pgs1, Q8R4R7); Phosphatidylglycerophosphatase and protein-tyrosine phosphatase 1 (Ptpmt1, Q66GT5); Phosphatidylglycerophosphatase and protein-tyrosine phosphatase 1 (Ptpmt1, Q9D622); Glycerol-3-phosphate acyltransferase; Cardiolipin synthase

Genes in the diagram:
Gpam, Crls1

Metabolites:
CDP-DG(i-15:0/i-17:0); CDP-DG(i-19:0/i-20:0); Coenzyme A; Cytidine monophosphate; Cytidine triphosphate; Dihydroxyacetone phosphate; Glycerol 3-phosphate; Hydrogen Ion; Isoheptadecanoyl-CoA; Isopentadecanoyl-CoA; LysoPA(i-15:0/0:0); NAD; NADH; PA(i-15:0/i-17:0); PG(16:0/16:0); Phosphate; Pyrophosphate; Water

Description:
Cardiolipin (CL) is an important component of the inner mitochondrial membrane where it constitutes about 20% of the total lipid composition. It is essential for the optimal function of numerous enzymes that are involved in mitochondrial energy metabolism (Wikipedia). Cardiolipin biosynthesis occurs mainly in the mitochondria, but there also exists an alternative synthesis route for CDP-diacylglycerol that takes place in the endoplasmic reticulum. This second route may supplement this pathway. All membrane-localized enzymes are coloured dark green in the image. First, dihydroxyacetone phosphate (or glycerone phosphate) from glycolysis is used by the cytosolic enzyme glycerol-3-phosphate dehydrogenase [NAD(+)] to synthesize sn-glycerol 3-phosphate. Second, the mitochondrial outer membrane enzyme glycerol-3-phosphate acyltransferase esterifies an acyl-group to the sn-1 position of sn-glycerol 3-phosphate to form 1-acyl-sn-glycerol 3-phosphate (lysophosphatidic acid or LPA). Third, the enzyme 1-acyl-sn-glycerol-3-phosphate acyltransferase converts LPA into phosphatidic acid (PA or 1,2-diacyl-sn-glycerol 3-phosphate) by esterifying an acyl-group to the sn-2 position of the glycerol backbone. PA is then transferred to the inner mitochondrial membrane to continue cardiolipin synthesis. Fourth, magnesium-dependent phosphatidate cytidylyltransferase catalyzes the conversion of PA into CDP-diacylglycerol. Fifth, CDP-diacylglycerol--glycerol-3-phosphate 3-phosphatidyltransferase synthesizes phosphatidylglycerophosphate (PGP). Sixth, phosphatidylglycerophosphatase and protein-tyrosine phosphatase dephosphorylates PGP to form phosphatidylglycerol (PG). Last, cardiolipin synthase catalyzes the synthesis of cardiolipin by transferring a phosphatidyl group from a second CDP-diacylglycerol to PG. It requires a divalent metal cation cofactor.